Generated by homology with MetaCyc database (JunGeng/Microbiota-D3): anaerobic energy metabolism (invertebrates, cytosol)
Organism: an organism or community that the file does not name
4 reactions and 4 genes.

- L-alanine ⇌ D-alanine in the system. alanine racemase (EC 5.1.1.1), encoded by WP_012740648.1.
- 2-oxoglutarate + L-alanine ⇌ L-glutamate + pyruvate in the system. alanine aminotransferase;alanine:2-oxoglutarate aminotransferase;alanine transaminase;glutamatemdashpyruvate aminotransferase;L-alanine:2-oxoglutarate aminotransferase (EC 2.6.1.2), encoded by WP_041688135.1.
- 2-oxoglutarate + L-aspartate ⇌ L-glutamate + oxaloacetate in the system. aspartate aminotransferase;aspartate transaminase (EC 2.6.1.1), encoded by WP_012738877.1.
- ADP + phosphoenolpyruvate + H+ → ATP + pyruvate in the system. pyruvate kinase (EC 2.7.1.40), encoded by WP_041688110.1.

Genes: WP_012740648.1, WP_041688135.1, WP_012738877.1, WP_041688110.1